One subsystem of Path2Models BMID000000142208, a genome-scale metabolic model of Streptococcus suis SC070731: 8 reactions and 5 genes.
The model assigns no subsystems; reactions are grouped by the KEGG pathway of their KEGG reaction, so a group may be only a fragment of its pathway. Arrows are two-way because the pipeline did not curate directions.

1. Biotinyl-5'-AMP:apo-[carboxylase] ligase (AMP-forming), EC 6.3.4.10, 6.3.4.11, 6.3.4.15, 6.3.4.9
   H(+) + AMP + Holo-[carboxylase] <-> biotinyl-5'-AMP + Apo-[carboxylase]  (intracellular)
   Genes: NJAUSS_1503

2. biotin:CoA ligase (AMP-forming), EC 6.2.1.11, 6.3.4.10, 6.3.4.11, 6.3.4.15, 6.3.4.9
   H(+) + ATP + biotin <-> diphosphate(3-) + biotinyl-5'-AMP  (intracellular)
   Genes: NJAUSS_1503

3. 3-hydroxyglutaryl-[acp]-methyl-ester:NADP+ oxidoreductase, EC 1.1.1.100
   H(+) + NADPH + 3-Ketoglutaryl-[acp] methyl ester <-> NADP(+) + 3-Hydroxyglutaryl-[acp] methyl ester  (intracellular)
   Genes: NJAUSS_1465 or NJAUSS_1662

4. 3-hydroxyglutaryl-[acp]-methyl-ester hydro-lyase, EC 4.2.1.59
   H2O + Enoylglutaryl-[acp] methyl ester <-> 3-Hydroxyglutaryl-[acp] methyl ester  (intracellular)
   Genes: NJAUSS_1659

5. 3-hydroxypimeloyl-[acp]-methyl-ester:NADP+ oxidoreductase, EC 1.1.1.100
   H(+) + NADPH + 3-Ketopimeloyl-[acp] methyl ester <-> NADP(+) + 3-Hydroxypimeloyl-[acp] methyl ester  (intracellular)
   Genes: NJAUSS_1465 or NJAUSS_1662

6. 3-hydroxypimeloyl-[acp]-methyl-ester hydro-lyase, EC 4.2.1.59
   H2O + Enoylpimeloyl-[acp] methyl ester <-> 3-Hydroxypimeloyl-[acp] methyl ester  (intracellular)
   Genes: NJAUSS_1659

7. glutaryl-[acp]-methyl-ester:malonyl-[acyl-carrier protein] C-acyltransferase (decarboxylating), EC 2.3.1.179, 2.3.1.41
   CO(2) + holo-[acyl-carrier protein] + 3-Ketopimeloyl-[acp] methyl ester <-> carboxyacetyl-[acyl-carrier protein] + Glutaryl-[acp] methyl ester  (intracellular)
   Genes: NJAUSS_1661

8. malonyl-[acyl-carrier protein]-methyl-ester:malonyl-[acyl-carrier protein] C-acyltransferase, EC 2.3.1.179, 2.3.1.41
   CO(2) + holo-[acyl-carrier protein] + 3-Ketoglutaryl-[acp] methyl ester <-> carboxyacetyl-[acyl-carrier protein] + Malonyl-[acp] methyl ester  (intracellular)
   Genes: NJAUSS_1661

Subsystem: Biotin metabolism